Vitamin A metabolism in Homo sapiens
Subsystem of Recon4_OVCA (SysBioChalmers/EnzymeConstrained_humanModels), a genome-scale metabolic model of Homo sapiens. It holds 4 reactions and 9 genes.

- 9-cis-retinol + NADP+ → 9-cis-retinal + H+ + NADPH in the cytosol. Retinol Dehydrogenase (9-Cis, NADPH) (EC 1.1.1.105), encoded by RDH11 or RDH8 or RDH12 or RDH13 or SDR16C5 or RDH14. PMID 12226107, 12372410, 12435598, 1503811, 15258582, 15322982.
- 11-cis-retinol + NAD+ ⇌ 11-cis-retinal + H+ + NADH in the cytosol. Retinol Dehydrogenase (11-Cis, NADH) (EC 1.1.1.105), encoded by RDH5. PMID 12226107, 1503811, 7836368.
- PC-LD pool + retinol → 2-lysolecithin pool + Fatty Acid Retinol in the cytosol. Lecithin Retinol Acyltransferase, encoded by LRAT. PMID 14596594, 1503811, 15474300.
- H2O + Fatty Acid Retinol → H+ + retinol + R Total 2 Position in the cytosol. Retinyl Ester Hydrolase, encoded by PNPLA4. PMID 1503811, 15955102.